Pathway: Fructose and mannose metabolism - Amedibacterium intestinale 9CBEGH2
KEGG pathway absi00051
Organism: Amedibacterium intestinale 9CBEGH2 (Prokaryotes > Bacteria > other Bacillota > Amedibacterium)
Projected from a reference pathway through KEGG orthologs, so not all of it need apply to this organism.
Class: Metabolism > Carbohydrate metabolism

Reactions
- D-Fructose 6-phosphate <=> D-Mannose 6-phosphate. D-Mannose 6-phosphate <=> D-Fructose 6-phosphate (R00772, EC 5.3.1.8). Catalysed by mannose-6-phosphate isomerase: A9CBEGH2_06050, A9CBEGH2_12630, pmi (A9CBEGH2_12790).
- D-Fructose 6-phosphate => D-Fructose 1,6-bisphosphate. ATP + D-Fructose 6-phosphate <=> ADP + D-Fructose 1,6-bisphosphate (R00756, EC 2.7.1.11). Catalysed by 6-phosphofructokinase 1: pfkA (A9CBEGH2_04060).
- D-Fructose 6-phosphate <=> D-Fructose 1,6-bisphosphate. Diphosphate + D-Fructose 6-phosphate <=> Orthophosphate + D-Fructose 1,6-bisphosphate (R00764, EC 2.7.1.90). Catalysed by diphosphate-dependent phosphofructokinase: pfp (A9CBEGH2_14290).
- D-Fructose 1,6-bisphosphate <=> D-Glyceraldehyde 3-phosphate. D-Fructose 1,6-bisphosphate <=> Glycerone phosphate + D-Glyceraldehyde 3-phosphate (R01068, EC 4.1.2.13). Catalysed by fructose-bisphosphate aldolase, class II: A9CBEGH2_20560, A9CBEGH2_20570, A9CBEGH2_21300.
- D-Glyceraldehyde 3-phosphate <=> Glycerone phosphate (R01015, EC 5.3.1.1). Catalysed by triosephosphate isomerase (TIM): tpiA (A9CBEGH2_23930).
- D-Fructose 1-phosphate <=> Glycerone phosphate + D-Glyceraldehyde (R02568, EC 4.1.2.13). Catalysed by fructose-bisphosphate aldolase, class II: A9CBEGH2_20560, A9CBEGH2_20570, A9CBEGH2_21300.
- D-Fructose 1-phosphate => D-Fructose 1,6-bisphosphate. ATP + D-Fructose 1-phosphate <=> ADP + D-Fructose 1,6-bisphosphate (R13203, EC 2.7.1.56). Catalysed by 1-phosphofructokinase: fruK_1 (A9CBEGH2_07400), fruK_2 (A9CBEGH2_12610).
- D-Fructose => D-Fructose 1-phosphate. Protein N(pi)-phospho-L-histidine + D-Fructose <=> Protein histidine + D-Fructose 1-phosphate (R03232, EC 2.7.1.202). Catalysed by fructose PTS system EIIA component: A9CBEGH2_20530; fructose PTS system EIIB component: A9CBEGH2_20540; fructose PTS system EIIBC or EIIC component: A9CBEGH2_20550.
- Sorbitol 6-phosphate <=> Sorbose 1-phosphate. Sorbitol 6-phosphate + NADP+ <=> Sorbose 1-phosphate + NADPH + H+ (R03234, EC 1.1.1.-). Catalysed by L-sorbose 1-phosphate reductase: A9CBEGH2_07390.
- D-Allose 6-phosphate <=> D-Allulose 6-phosphate (R09030, EC 5.3.1.6). Catalysed by ribose 5-phosphate isomerase B: ywlF (A9CBEGH2_16850).
- Mannitol => D-Mannitol 1-phosphate. Protein N(pi)-phospho-L-histidine + Mannitol <=> Protein histidine + D-Mannitol 1-phosphate (R02704, EC 2.7.1.197). Catalysed by mannitol PTS system EIICBA or EIICB component: mtlA (A9CBEGH2_07370).
